Carbon fixation in photosynthetic organisms in Methanococcus maripaludis X1
Subsystem of Path2Models BMID000000141136, a genome-scale metabolic model of Methanococcus maripaludis X1. It holds 18 reactions and 25 genes.
The model assigns no subsystems; reactions are grouped by the KEGG pathway of their KEGG reaction, so a group may be only a fragment of its pathway. Arrows are two-way because the pipeline did not curate directions.

reaction | equation | compartment | EC | gene rule | PMID
MNXR2184_i: D-fructose-1,6-bisphosphate D-glyceraldehyde-3-phosphate-lyase (glycerone-phosphate-forming) | D-fructofuranose 1,6-bisphosphate(4-) ⇌ D-glyceraldehyde 3-phosphate + glycerone phosphate | intracellular | 4.1.2.13 | GYY_RS01550 or fbp or GYY_RS02870 or MetaCyc_GH1C_311_MONOMER or MetaCyc_GH1C_578_MONOMER | -
MNXR5115_i: D-glyceraldehyde-3-phosphate aldose-ketose-isomerase | glycerone phosphate ⇌ D-glyceraldehyde 3-phosphate | intracellular | 5.3.1.1 | tpiA or MetaCyc_GH1C_577_MONOMER | -
MNXR2549_i: D-glyceraldehyde-3-phosphate:NAD+ oxidoreductase (phosphorylating) | H(+) + NADH(2-) + 3-phosphonato-D-glyceroyl phosphate(4-) ⇌ D-glyceraldehyde 3-phosphate + NAD(+) + phosphate | intracellular | 1.2.1.12, 1.2.1.13, 1.2.1.59 | GYY_RS01715 | -
MNXR2550_i: D-glyceraldehyde-3-phosphate:NADP+ oxidoreductase (phosphorylating) | H(+) + 3-phosphonato-D-glyceroyl phosphate(4-) + NADPH ⇌ NADP(+) + D-glyceraldehyde 3-phosphate + phosphate | intracellular | 1.2.1.13, 1.2.1.59 | GYY_RS01715 or MetaCyc_GH1C_346_MONOMER | -
MNXR56324_i: Sedoheptulose-7-phosphate:D-glyceraldehyde-3-phosphate glycolaldehyde transferase | sedoheptulose 7-phosphate(2-) + D-glyceraldehyde 3-phosphate ⇌ D-xylulose 5-phosphate(2-) + D-ribose 5-phosphate | intracellular | 2.2.1.1 | GYY_RS06235 or GYY_RS06245 | -
MNXR55894_i: D-ribose-5-phosphate aldose-ketose-isomerase | D-ribulose 5-phosphate(2-) ⇌ D-ribose 5-phosphate | intracellular | 5.3.1.20, 5.3.1.6 | rpiA or MetaCyc_GH1C_1348_MONOMER | -
MNXR4653_i: D-Ribulose-5-phosphate 3-epimerase | D-xylulose 5-phosphate(2-) ⇌ D-ribulose 5-phosphate(2-) | intracellular | 5.1.3.1 | rpe or MetaCyc_GH1C_1275_MONOMER | -
MNXR35646_i: D-Fructose 6-phosphate:D-glyceraldehyde-3-phosphate glycolaldehyde transferase | D-xylulose 5-phosphate(2-) + D-erythrose 4-phosphate(2-) ⇌ D-glyceraldehyde 3-phosphate + beta-D-fructofuranose 6-phosphate(2-) | intracellular | 2.2.1.1 | GYY_RS06235 or GYY_RS06245 | -
MNXR39683_i: D-Fructose-1,6-bisphosphate 1-phosphohydrolase | H2O + D-fructofuranose 1,6-bisphosphate(4-) ⇌ beta-D-fructofuranose 6-phosphate(2-) + phosphate | intracellular | 3.1.3.11 | fbp or pfkC or MetaCyc_GH1C_337_MONOMER | -
MNXR3468_i: (S)-malate:NADP+ oxidoreductase | H(+) + oxaloacetate + NADPH ⇌ NADP(+) + (S)-malate | intracellular | 1.1.1.299, 1.1.1.82 | GYY_RS03240 | -
MNXR3464_i: (S)-malate:NAD+ oxidoreductase | H(+) + NADH(2-) + oxaloacetate ⇌ NAD(+) + (S)-malate | intracellular | 1.1.1.299, 1.1.1.37, 1.1.1.38 | GYY_RS03240 or MetaCyc_GH1C_658_MONOMER | -
MNXR3471_i: (S)-Malate:NADP+ oxidoreductase(oxaloacetate-decarboxylating) | CO(2) + pyruvate + NADPH ⇌ NADP(+) + (S)-malate | intracellular | 1.1.1.38, 1.1.1.39, 1.1.1.40, 4.1.1.3 | - | -
MNXR3470_i: (S)-malate:NAD+ oxidoreductase (decarboxylating) | NAD(+) + (S)-malate ⇌ NADH(2-) + CO(2) + pyruvate | intracellular | 1.1.1.38, 1.1.1.39, 1.1.1.40, 4.1.1.3 | - | -
MNXR4383_i: ATP:oxaloacetate carboxy-lyase (transphosphorylating;phosphoenolpyruvate-forming) | CO(2) + ADP + phosphoenolpyruvate ⇌ ATP + oxaloacetate | intracellular | 4.1.1.49 | - | -
MNXR32641_i: L-Aspartate:2-oxoglutarate aminotransferase | oxaloacetate + L-glutamate ⇌ 2-oxoglutarate + L-aspartate(1-) | intracellular | 2.6.1.1 | GYY_RS06050 or MetaCyc_GH1C_417_MONOMER or MetaCyc_GH1C_1689_MONOMER | -
MNXR32635_i: L-Alanine:2-oxoglutarate aminotransferase | pyruvate + L-glutamate ⇌ 2-oxoglutarate + L-alanine zwitterion | intracellular | 2.6.1.2 | ald or GYY_RS06050 | -
MNXR2186_i: Sedoheptulose 1,7-bisphosphate D-glyceraldehyde-3-phosphate-lyase | D-erythrose 4-phosphate(2-) + glycerone phosphate ⇌ sedoheptulose 1,7-bisphosphate(4-) | intracellular | 4.1.2.-, 4.1.2.13 | GYY_RS01550 or fbp or GYY_RS02870 | -
MNXR4189_i: ATP:3-phospho-D-glycerate 1-phosphotransferase | 3-phosphonato-D-glyceroyl phosphate(4-) + ADP ⇌ 3-phospho-D-glycerate + ATP | intracellular | 2.7.2.3 | GYY_RS08340 or MetaCyc_GH1C_1694_MONOMER | -